Cell Envelope Biosynthesis in Salmonella enterica subsp. enterica serovar Typhimurium str. LT2
Subsystem of salmonella.xml.me (danielhyduke/cobrapy), a genome-scale metabolic model of Salmonella enterica subsp. enterica serovar Typhimurium str. LT2. It holds 137 reactions and 58 genes.

reaction | equation | compartment | EC | gene rule | PMID
3OAR40: 3 oxoacyl acyl carrier protein reductase n C40 | Nicotinamide-adenine-dinucleotide-phosphate--reduced + H + Acetoacetyl-ACP <-> Nicotinamide-adenine-dinucleotide-phosphate + 3R-3-Hydroxyacyl-acyl-carrier-protein | cytoplasm | 1.1.1.100 | fabG | -
3HAD40: 3 hydroxyacyl acyl carrier protein dehydratase n C40 | 3R-3-Hydroxyacyl-acyl-carrier-protein -> But-2-enoyl-acyl-carrier-protein + H2O | cytoplasm | 4.2.1.58 | fabA or fabZ | -
EAR40x: enoyl acyl carrier protein reductase NADH  n C40 | But-2-enoyl-acyl-carrier-protein + Nicotinamide-adenine-dinucleotide--reduced + H -> Nicotinamide-adenine-dinucleotide + Butyryl-ACP-n-C40ACP | cytoplasm | 2.3.1.- | fabI | -
3OAS60: 3 oxoacyl acyl carrier protein synthase n C60 | Malonyl-acyl-carrier-protein + Butyryl-ACP-n-C40ACP + H -> 3-Oxohexanoyl-acyl-carrier-protein + acyl-carrier-protein + CO2 | cytoplasm | 2.3.1.86 | fabB or fabF | -
3OAR60: 3 oxoacyl acyl carrier protein reductase n C60 | Nicotinamide-adenine-dinucleotide-phosphate--reduced + 3-Oxohexanoyl-acyl-carrier-protein + H <-> R-3-Hydroxyhexanoyl-acyl-carrier-protein + Nicotinamide-adenine-dinucleotide-phosphate | cytoplasm | 1.1.1.100, 2.3.1.-, 2.3.1.85 | fabG | -
3HAD60: 3 hydroxyacyl acyl carrier protein dehydratase n C60 | R-3-Hydroxyhexanoyl-acyl-carrier-protein -> trans-Hex-2-enoyl-acyl-carrier-protein + H2O | cytoplasm | 2.3.1.-, 2.3.1.85, 2.3.1.86 | fabA or fabZ | -
EAR60x: enoyl acyl carrier protein reductase NADH  n C60 | trans-Hex-2-enoyl-acyl-carrier-protein + Nicotinamide-adenine-dinucleotide--reduced + H -> Hexanoyl-ACP-n-C60ACP + Nicotinamide-adenine-dinucleotide | cytoplasm | 2.3.1.- | fabI | -
3OAS80: 3 oxoacyl acyl carrier protein synthase n C80 | Malonyl-acyl-carrier-protein + Hexanoyl-ACP-n-C60ACP + H -> acyl-carrier-protein + 3-Oxooctanoyl-acyl-carrier-protein + CO2 | cytoplasm | 2.3.1.86 | fabB or fabF | -
3OAR80: 3 oxoacyl acyl carrier protein reductase n C80 | 3-Oxooctanoyl-acyl-carrier-protein + H + Nicotinamide-adenine-dinucleotide-phosphate--reduced <-> Nicotinamide-adenine-dinucleotide-phosphate + R-3-Hydroxyoctanoyl-acyl-carrier-protein | cytoplasm | 1.1.1.100, 2.3.1.-, 2.3.1.85 | fabG | -
3HAD80: 3 hydroxyacyl acyl carrier protein dehydratase n C80 | R-3-Hydroxyoctanoyl-acyl-carrier-protein -> trans-Oct-2-enoyl-acyl-carrier-protein + H2O | cytoplasm | 2.3.1.-, 2.3.1.85, 2.3.1.86 | fabA or fabZ | -
EAR80x: enoyl acyl carrier protein reductase NADH  n C80 | Nicotinamide-adenine-dinucleotide--reduced + trans-Oct-2-enoyl-acyl-carrier-protein + H -> Nicotinamide-adenine-dinucleotide + Octanoyl-ACP-n-C80ACP | cytoplasm | 2.3.1.- | fabI | -
UACMAMO: UDP N acetyl D mannosamine oxidoreductase | UDP-N-acetyl-D-mannosamine + 2 Nicotinamide-adenine-dinucleotide + H2O -> 3 H + UDP-N-acetyl-D-mannosaminouronate + 2 Nicotinamide-adenine-dinucleotide--reduced | cytoplasm | 1.1.1.336 | wecC | -
EAR100x: enoyl acyl carrier protein reductase NADH  n C100 | trans-Dec-2-enoyl-acyl-carrier-protein + Nicotinamide-adenine-dinucleotide--reduced + H -> Nicotinamide-adenine-dinucleotide + Decanoyl-ACP-n-C100ACP | cytoplasm | 2.3.1.- | fabI | -
3OAS120: 3 oxoacyl acyl carrier protein synthase n C120 | Malonyl-acyl-carrier-protein + Decanoyl-ACP-n-C100ACP + H -> acyl-carrier-protein + 3-Oxododecanoyl-acyl-carrier-protein + CO2 | cytoplasm | 2.3.1.86 | fabB or fabF | -
3OAR120: 3 oxoacyl acyl carrier protein reductase n C120 | Nicotinamide-adenine-dinucleotide-phosphate--reduced + H + 3-Oxododecanoyl-acyl-carrier-protein <-> R-3-Hydroxydodecanoyl-acyl-carrier-protein + Nicotinamide-adenine-dinucleotide-phosphate | cytoplasm | 1.1.1.100, 2.3.1.-, 2.3.1.85 | fabG | -
3HAD120: 3 hydroxyacyl acyl carrier protein dehydratase n C120 | R-3-Hydroxydodecanoyl-acyl-carrier-protein -> H2O + trans-Dodec-2-enoyl-acyl-carrier-protein | cytoplasm | 2.3.1.-, 2.3.1.85, 2.3.1.86 | fabA or fabZ | -
EAR120x: enoyl acyl carrier protein reductase NADH  n C120 | trans-Dodec-2-enoyl-acyl-carrier-protein + Nicotinamide-adenine-dinucleotide--reduced + H -> Dodecanoyl-ACP-n-C120ACP + Nicotinamide-adenine-dinucleotide | cytoplasm | 2.3.1.- | fabI | -
3OAS140: 3 oxoacyl acyl carrier protein synthase n C140 | Malonyl-acyl-carrier-protein + Dodecanoyl-ACP-n-C120ACP + H -> acyl-carrier-protein + 3-Oxotetradecanoyl-acyl-carrier-protein + CO2 | cytoplasm | 2.3.1.86 | fabB or fabF | -
3OAR140: 3 oxoacyl acyl carrier protein reductase n C140 | Nicotinamide-adenine-dinucleotide-phosphate--reduced + 3-Oxotetradecanoyl-acyl-carrier-protein + H <-> R-3-Hydroxytetradecanoyl-acyl-carrier-protein + Nicotinamide-adenine-dinucleotide-phosphate | cytoplasm | 1.1.1.100, 2.3.1.-, 2.3.1.85 | fabG | -
3HAD140: 3 hydroxyacyl acyl carrier protein dehydratase n C140 | R-3-Hydroxytetradecanoyl-acyl-carrier-protein -> H2O + trans-Tetradec-2-enoyl-acyl-carrier-protein | cytoplasm | 2.3.1.-, 2.3.1.85, 2.3.1.86 | fabA or fabZ | -
EAR140x: enoyl acyl carrier protein reductase NADH  n C140 | trans-Tetradec-2-enoyl-acyl-carrier-protein + H + Nicotinamide-adenine-dinucleotide--reduced -> Myristoyl-ACP-n-C140ACP + Nicotinamide-adenine-dinucleotide | cytoplasm | 2.3.1.- | fabI | -
3OAS160: 3 oxoacyl acyl carrier protein synthase n C160 | Malonyl-acyl-carrier-protein + H + Myristoyl-ACP-n-C140ACP -> CO2 + acyl-carrier-protein + 3-Oxohexadecanoyl-acyl-carrier-protein | cytoplasm | 2.3.1.86 | fabB or fabF | -
3OAR160: 3 oxoacyl acyl carrier protein reductase n C160 | 3-Oxohexadecanoyl-acyl-carrier-protein + Nicotinamide-adenine-dinucleotide-phosphate--reduced + H <-> R-3-hydroxypalmitoyl-acyl-carrier-protein + Nicotinamide-adenine-dinucleotide-phosphate | cytoplasm | 1.1.1.100, 2.3.1.-, 2.3.1.85 | fabG | -
3HAD160: 3 hydroxyacyl acyl carrier protein dehydratase n C160 | R-3-hydroxypalmitoyl-acyl-carrier-protein -> trans-Hexadec-2-enoyl-acyl-carrier-protein + H2O | cytoplasm | 2.3.1.-, 2.3.1.85, 2.3.1.86 | fabA or fabZ | -
EAR160x: enoyl acyl carrier protein reductase NADH  n C160 | trans-Hexadec-2-enoyl-acyl-carrier-protein + Nicotinamide-adenine-dinucleotide--reduced + H -> Nicotinamide-adenine-dinucleotide + Palmitoyl-ACP-n-C160ACP | cytoplasm | 1.3.1.9 | fabI | -
UDPGD: UDPglucose 6 dehydrogenase | 2 Nicotinamide-adenine-dinucleotide + UDPglucose + H2O -> UDP-D-glucuronate + 2 Nicotinamide-adenine-dinucleotide--reduced + 3 H | cytoplasm | 1.1.1.22 | udg | -
EAR121x: enoyl acyl carrier protein reductase NADH  n C121 | trans-3-cis-5-dodecenoyl-acyl-carrier-protein + Nicotinamide-adenine-dinucleotide--reduced + H -> cis-dodec-5-enoyl-acyl-carrier-protein-n-C121 + Nicotinamide-adenine-dinucleotide | cytoplasm | 1.3.1.9 | fabI | -
3OAS141: 3 oxoacyl acyl carrier protein synthase n C141 | Malonyl-acyl-carrier-protein + cis-dodec-5-enoyl-acyl-carrier-protein-n-C121 + H -> acyl-carrier-protein + 3-oxo-cis-myristol-7-eoyl-acyl-carrier-protein + CO2 | cytoplasm | 2.3.1.41 | fabB | -
3OAR141: 3 oxoacyl acyl carrier protein reductase n C141 | 3-oxo-cis-myristol-7-eoyl-acyl-carrier-protein + H + Nicotinamide-adenine-dinucleotide-phosphate--reduced -> Nicotinamide-adenine-dinucleotide-phosphate + R-3-hydroxy-cis-myristol-7-eoyl-acyl-carrier-protein | cytoplasm | 1.1.1.100 | fabG | -
3HAD141: 3 hydroxyacyl acyl carrier protein dehydratase n C141 | R-3-hydroxy-cis-myristol-7-eoyl-acyl-carrier-protein -> trans-3-cis-7-myristoleoyl-acyl-carrier-protein + H2O | cytoplasm | 4.2.1.61 | fabA or fabZ | -
EAR141x: enoyl acyl carrier protein reductase NADH  n C141 | Nicotinamide-adenine-dinucleotide--reduced + trans-3-cis-7-myristoleoyl-acyl-carrier-protein + H -> cis-tetradec-7-enoyl-acyl-carrier-protein-n-C141 + Nicotinamide-adenine-dinucleotide | cytoplasm | 1.3.1.9 | fabI | -
3OAS161: 3 oxoacyl acyl carrier protein synthase n C161 | Malonyl-acyl-carrier-protein + cis-tetradec-7-enoyl-acyl-carrier-protein-n-C141 + H -> 3-oxo-cis-palm-9-eoyl-acyl-carrier-protein + acyl-carrier-protein + CO2 | cytoplasm | 2.3.1.41 | fabB | -
3OAR161: 3 oxoacyl acyl carrier protein reductase n C161 | Nicotinamide-adenine-dinucleotide-phosphate--reduced + 3-oxo-cis-palm-9-eoyl-acyl-carrier-protein + H -> Nicotinamide-adenine-dinucleotide-phosphate + R-3-hydroxy-cis-palm-9-eoyl-acyl-carrier-protein | cytoplasm | 1.1.1.100 | fabG | -
3HAD161: 3 hydroxyacyl acyl carrier protein dehydratase n C161 | R-3-hydroxy-cis-palm-9-eoyl-acyl-carrier-protein -> H2O + trans-3-cis-9-palmitoleoyl-acyl-carrier-protein | cytoplasm | 4.2.1.61 | fabZ or fabA | -
EAR161x: enoyl acyl carrier protein reductase NADH  n C161 | trans-3-cis-9-palmitoleoyl-acyl-carrier-protein + Nicotinamide-adenine-dinucleotide--reduced + H -> Nicotinamide-adenine-dinucleotide + cis-hexadec-9-enoyl-acyl-carrier-protein-n-C161 | cytoplasm | 1.3.1.9 | fabI | -
3OAS181: 3 oxoacyl acyl carrier protein synthase n C181 | Malonyl-acyl-carrier-protein + H + cis-hexadec-9-enoyl-acyl-carrier-protein-n-C161 -> 3-oxo-cis-vacc-11-enoyl-acyl-carrier-protein + acyl-carrier-protein + CO2 | cytoplasm | 2.3.1.179 | fabF | -
3OAR181: 3 oxoacyl acyl carrier protein reductase n C181 | Nicotinamide-adenine-dinucleotide-phosphate--reduced + 3-oxo-cis-vacc-11-enoyl-acyl-carrier-protein + H -> R-3-hydroxy-cis-vacc-11-enoyl-acyl-carrier-protein + Nicotinamide-adenine-dinucleotide-phosphate | cytoplasm | 1.1.1.100 | fabG | -
3HAD181: 3 hydroxyacyl acyl carrier protein dehydratase n C181 | R-3-hydroxy-cis-vacc-11-enoyl-acyl-carrier-protein -> H2O + trans-3-cis-11-vacceoyl-acyl-carrier-protein | cytoplasm | 4.2.1.61 | fabZ or fabA | -
EAR181x: enoyl acyl carrier protein reductase NADH  n C181 | trans-3-cis-11-vacceoyl-acyl-carrier-protein + Nicotinamide-adenine-dinucleotide--reduced + H -> cis-octadec-11-enoyl-acyl-carrier-protein-n-C181 + Nicotinamide-adenine-dinucleotide | cytoplasm | 1.3.1.9 | fabI | -
EAR181y: enoyl acyl carrier protein reductase NADPH  n C181 | Nicotinamide-adenine-dinucleotide-phosphate--reduced + trans-3-cis-11-vacceoyl-acyl-carrier-protein + H -> cis-octadec-11-enoyl-acyl-carrier-protein-n-C181 + Nicotinamide-adenine-dinucleotide-phosphate | cytoplasm | 1.3.1.10 | fabI | -
3OAR100: 3 oxoacyl acyl carrier protein reductase n C100 | Nicotinamide-adenine-dinucleotide-phosphate--reduced + H + 3-Oxodecanoyl-acyl-carrier-protein <-> R-3-Hydroxydecanoyl-acyl-carrier-protein + Nicotinamide-adenine-dinucleotide-phosphate | cytoplasm | 1.1.1.100, 2.3.1.-, 2.3.1.85 | fabG | -
3HAD100: 3 hydroxyacyl acyl carrier protein dehydratase n C100 | R-3-Hydroxydecanoyl-acyl-carrier-protein -> H2O + trans-Dec-2-enoyl-acyl-carrier-protein | cytoplasm | 2.3.1.-, 2.3.1.85, 2.3.1.86 | fabA or fabZ | -
EAR100y: enoyl acyl carrier protein reductase NADPH  n C100 | trans-Dec-2-enoyl-acyl-carrier-protein + Nicotinamide-adenine-dinucleotide-phosphate--reduced + H -> Decanoyl-ACP-n-C100ACP + Nicotinamide-adenine-dinucleotide-phosphate | cytoplasm | 2.3.1.86 | fabI | -
FA100ACPHi: fatty acyl ACP hydrolase | H2O + Decanoyl-ACP-n-C100ACP -> acyl-carrier-protein + H + Decanoate-n-C100 | cytoplasm | 3.1.2.21 | yajB | -
AACPS1: acyl acyl carrier protein synthetase n C140 | ATP + acyl-carrier-protein + tetradecanoate-n-C140 -> Diphosphate + AMP + Myristoyl-ACP-n-C140ACP | cytoplasm | 6.2.1.20 | aas | -
FA140ACPHi: fatty acyl ACP hydrolase | Myristoyl-ACP-n-C140ACP + H2O -> acyl-carrier-protein + tetradecanoate-n-C140 + H | cytoplasm | 3.1.2.14 | yajB | -
AACPS2: acyl acyl carrier protein synthetase  n C141 | tetradecenoate-n-C141 + acyl-carrier-protein + ATP -> Diphosphate + AMP + cis-tetradec-7-enoyl-acyl-carrier-protein-n-C141 | cytoplasm | 6.2.1.20 | aas | -
FA141ACPHi: fatty acyl ACP hydrolase | cis-tetradec-7-enoyl-acyl-carrier-protein-n-C141 + H2O -> tetradecenoate-n-C141 + H + acyl-carrier-protein | cytoplasm | 3.1.2.14 | yajB | -
AACPS3: acyl acyl carrier protein synthetase  n C160 | ATP + acyl-carrier-protein + Hexadecanoate-n-C160 -> Diphosphate + AMP + Palmitoyl-ACP-n-C160ACP | cytoplasm | 6.2.1.20 | aas | -
3OAS180: 3 oxoacyl acyl carrier protein synthase n C180 | Palmitoyl-ACP-n-C160ACP + H + Malonyl-acyl-carrier-protein -> acyl-carrier-protein + 3-Oxooctadecanoyl-acyl-carrier-protein + CO2 | cytoplasm | 2.3.1.41 | fabF or fabB | -
3OAR180: 3 oxoacyl acyl carrier protein reductase n C180 | 3-Oxooctadecanoyl-acyl-carrier-protein + H + Nicotinamide-adenine-dinucleotide-phosphate--reduced <-> Nicotinamide-adenine-dinucleotide-phosphate + R-3-Hydroxyoctadecanoyl-acyl-carrier-protein | cytoplasm | 1.1.1.100 | fabG | -
3HAD180: 3 hydroxyacyl acyl carrier protein dehydratase n C180 | R-3-Hydroxyoctadecanoyl-acyl-carrier-protein -> trans-octadec-2-enoyl-acyl-carrier-protein + H2O | cytoplasm | 2.3.1.-, 4.2.1.-, 4.2.1.61 | fabA or fabZ | -
EAR180x: enoyl acyl carrier protein reductase NADH  n C180 | Nicotinamide-adenine-dinucleotide--reduced + trans-octadec-2-enoyl-acyl-carrier-protein + H -> Octadecanoyl-ACP-n-C180ACP + Nicotinamide-adenine-dinucleotide | cytoplasm | 1.3.1.9 | fabI | -
EAR180y: enoyl acyl carrier protein reductase NADPH  n C180 | Nicotinamide-adenine-dinucleotide-phosphate--reduced + H + trans-octadec-2-enoyl-acyl-carrier-protein -> Nicotinamide-adenine-dinucleotide-phosphate + Octadecanoyl-ACP-n-C180ACP | cytoplasm | 1.3.1.10 | fabI | -
AACPS4: acyl acyl carrier protein synthetase  n C161 | ATP + acyl-carrier-protein + Hexadecenoate-n-C161 -> Diphosphate + AMP + cis-hexadec-9-enoyl-acyl-carrier-protein-n-C161 | cytoplasm | - | aas | -
FA161ACPHi: fatty acyl ACP hydrolase | cis-hexadec-9-enoyl-acyl-carrier-protein-n-C161 + H2O -> acyl-carrier-protein + Hexadecenoate-n-C161 + H | cytoplasm | 3.1.2.14 | yajB | -
AACPS5: acyl acyl carrier protein synthetase  n C181 | acyl-carrier-protein + ATP + octadecenoate-n-C181 -> cis-octadec-11-enoyl-acyl-carrier-protein-n-C181 + Diphosphate + AMP | cytoplasm | - | aas | -
AACPS6: acyl acyl carrier protein synthetase  n C180 | ATP + acyl-carrier-protein + octadecanoate-n-C180 -> Diphosphate + AMP + Octadecanoyl-ACP-n-C180ACP | cytoplasm | 6.2.1.20 | aas | -
AACPS7: acyl acyl carrier protein synthetase  n C120 | ATP + acyl-carrier-protein + Dodecanoate-n-C120 -> Diphosphate + AMP + Dodecanoyl-ACP-n-C120ACP | cytoplasm | 6.2.1. | aas | -
FA120ACPHi: fatty acyl ACP hydrolase | Dodecanoyl-ACP-n-C120ACP + H2O -> acyl-carrier-protein + Dodecanoate-n-C120 + H | cytoplasm | 3.1.2.21 | yajB | -
AACPS8: acyl acyl carrier protein synthetase  n C100 | ATP + acyl-carrier-protein + Decanoate-n-C100 -> Diphosphate + Decanoyl-ACP-n-C100ACP + AMP | cytoplasm | 6.2.1.20 | aas | -
AACPS9: acyl acyl carrier protein synthetase  n C80 | ATP + octanoate-n-C80 + acyl-carrier-protein -> Diphosphate + Octanoyl-ACP-n-C80ACP + AMP | cytoplasm | 6.2.1. | aas | -
3OAS100: 3 oxoacyl acyl carrier protein synthase n C100 | Malonyl-acyl-carrier-protein + Octanoyl-ACP-n-C80ACP + H -> acyl-carrier-protein + CO2 + 3-Oxodecanoyl-acyl-carrier-protein | cytoplasm | 2.3.1.86 | fabB or fabF | -
FA80ACPHi: fatty acyl ACP hydrolase | Octanoyl-ACP-n-C80ACP + H2O -> octanoate-n-C80 + acyl-carrier-protein + H | cytoplasm | 3.1.2.21 | yajB | -
FA160ACPHi: fatty acyl ACP hydrolase | H2O + Palmitoyl-ACP-n-C160ACP -> acyl-carrier-protein + Hexadecanoate-n-C160 + H | cytoplasm | 3.1.2.14 | yajB | -
T2DECAI: trans 2 decenoyl ACP isomerase | trans-Dec-2-enoyl-acyl-carrier-protein <-> cis-dec-3-enoyl-acyl-carrier-protein-n-C101 | cytoplasm | - | fabA | -
3OAS121: 3 oxoacyl acyl carrier protein synthase n C121 | cis-dec-3-enoyl-acyl-carrier-protein-n-C101 + Malonyl-acyl-carrier-protein + H -> 3-oxo-cis-dodec-5-enoyl-acyl-carrier-protein + acyl-carrier-protein + CO2 | cytoplasm | 2.3.1.41 | fabB | -
3OAR121: 3 oxoacyl acyl carrier protein reductase n C121 | Nicotinamide-adenine-dinucleotide-phosphate--reduced + 3-oxo-cis-dodec-5-enoyl-acyl-carrier-protein + H -> R-3-hydroxy-cis-dodec-5-enoyl-acyl-carrier-protein + Nicotinamide-adenine-dinucleotide-phosphate | cytoplasm | 1.1.1.100 | fabG | -
3HAD121: 3 hydroxyacyl acyl carrier protein dehydratase n C121 | R-3-hydroxy-cis-dodec-5-enoyl-acyl-carrier-protein -> trans-3-cis-5-dodecenoyl-acyl-carrier-protein + H2O | cytoplasm | 4.2.1.61 | fabZ or fabA | -
EAR121y: enoyl acyl carrier protein reductase NADPH  n C121 | Nicotinamide-adenine-dinucleotide-phosphate--reduced + H + trans-3-cis-5-dodecenoyl-acyl-carrier-protein -> cis-dodec-5-enoyl-acyl-carrier-protein-n-C121 + Nicotinamide-adenine-dinucleotide-phosphate | cytoplasm | 1.3.1.10 | fabI | -
EAR161y: enoyl acyl carrier protein reductase NADPH  n C161 | Nicotinamide-adenine-dinucleotide-phosphate--reduced + trans-3-cis-9-palmitoleoyl-acyl-carrier-protein + H -> cis-hexadec-9-enoyl-acyl-carrier-protein-n-C161 + Nicotinamide-adenine-dinucleotide-phosphate | cytoplasm | 1.3.1.10 | fabI | -
EAR141y: enoyl acyl carrier protein reductase NADPH  n C141 | Nicotinamide-adenine-dinucleotide-phosphate--reduced + trans-3-cis-7-myristoleoyl-acyl-carrier-protein + H -> cis-tetradec-7-enoyl-acyl-carrier-protein-n-C141 + Nicotinamide-adenine-dinucleotide-phosphate | cytoplasm | 1.3.1.10 | fabI | -
CDP4D6DGLCRx: CDP 4 dehydro 6 deoxyglucose reductase | CDP-4-dehydro-6-deoxy-D-glucose + H + Nicotinamide-adenine-dinucleotide--reduced -> Nicotinamide-adenine-dinucleotide + CDP-4-dehydro-3-6-dideoxy-D-glucose + H2O | cytoplasm | - | rfbH and rfbI | -
CDPABEQS: CDP abequose synthase | Nicotinamide-adenine-dinucleotide--reduced + CDP-4-dehydro-3-6-dideoxy-D-glucose + H -> Nicotinamide-adenine-dinucleotide + CDP-abequose | cytoplasm | - | rfbJ | -
EAR160y: enoyl acyl carrier protein reductase NADPH  n C160 | trans-Hexadec-2-enoyl-acyl-carrier-protein + H + Nicotinamide-adenine-dinucleotide-phosphate--reduced -> Nicotinamide-adenine-dinucleotide-phosphate + Palmitoyl-ACP-n-C160ACP | cytoplasm | 1.3.1.10 | fabI | -
EAR140y: enoyl acyl carrier protein reductase NADPH  n C140 | Nicotinamide-adenine-dinucleotide-phosphate--reduced + trans-Tetradec-2-enoyl-acyl-carrier-protein + H -> Myristoyl-ACP-n-C140ACP + Nicotinamide-adenine-dinucleotide-phosphate | cytoplasm | 2.3.1.86 | fabI | -
EAR120y: enoyl acyl carrier protein reductase NADPH  n C120 | Nicotinamide-adenine-dinucleotide-phosphate--reduced + trans-Dodec-2-enoyl-acyl-carrier-protein + H -> Dodecanoyl-ACP-n-C120ACP + Nicotinamide-adenine-dinucleotide-phosphate | cytoplasm | 2.3.1.86 | fabI | -
ACMAMUT: UDP N acetyl D mannosaminuronic acid transferase | Undecaprenyl-diphospho-N-acetyl-glucosamine + UDP-N-acetyl-D-mannosaminouronate -> Undecaprenyl-diphospho-N-acetylglucosamine-N-acetylmannosaminuronate + UDP + H | cytoplasm | 2.4.1.180 | wecG | -
EAR80y: enoyl acyl carrier protein reductase NADPH  n C80 | trans-Oct-2-enoyl-acyl-carrier-protein + H + Nicotinamide-adenine-dinucleotide-phosphate--reduced -> Nicotinamide-adenine-dinucleotide-phosphate + Octanoyl-ACP-n-C80ACP | cytoplasm | 2.3.1.86 | fabI | -
EAR60y: enoyl acyl carrier protein reductase NADPH  n C60 | trans-Hex-2-enoyl-acyl-carrier-protein + H + Nicotinamide-adenine-dinucleotide-phosphate--reduced -> Hexanoyl-ACP-n-C60ACP + Nicotinamide-adenine-dinucleotide-phosphate | cytoplasm | 2.3.1.86 | fabI | -
EAR40y: enoyl acyl carrier protein reductase NADPH  n C40 | But-2-enoyl-acyl-carrier-protein + H + Nicotinamide-adenine-dinucleotide-phosphate--reduced -> Nicotinamide-adenine-dinucleotide-phosphate + Butyryl-ACP-n-C40ACP | cytoplasm | 2.3.1.86 | fabI | -
ALAALAr: D alanine D alanine ligase reversible | 2 D-Alanine + ATP -> D-Alanyl-D-alanine + Phosphate + ADP + H | cytoplasm | 6.3.2.4 | ddlA or ddlB | -
UGMDDS: UDP N acetylmuramoyl L alanyl D glutamyl meso 2 6 diaminopimeloyl D alanyl D alanine synthetase | ATP + D-Alanyl-D-alanine + UDP-N-acetylmuramoyl-L-alanyl-D-gamma-glutamyl-meso-2-6-diaminopimelate -> ADP + UDP-N-acetylmuramoyl-L-alanyl-D-glutamyl-meso-2-6-diaminopimeloyl-D-alanyl-D-alanine + H + Phosphate | cytoplasm | 6.3.2.10 | murF | -
PAPPT3: phospho N acetylmuramoyl pentapeptide transferase meso 2 6 diaminopimelate | UDP-N-acetylmuramoyl-L-alanyl-D-glutamyl-meso-2-6-diaminopimeloyl-D-alanyl-D-alanine + Undecaprenyl-phosphate -> Undecaprenyl-diphospho-N-acetylmuramoyl-L-alanyl-D-glutamyl-meso-2-6-diaminopimeloyl-D-alanyl-D-alanine + UMP | cytoplasm | 2.7.8.13 | mraY | -
UAGPT3: UDP N acetylglucosamine N acetylmuramyl pentapeptide pyrophosphoryl undecaprenol N acetylglucosamine transferase | Undecaprenyl-diphospho-N-acetylmuramoyl-L-alanyl-D-glutamyl-meso-2-6-diaminopimeloyl-D-alanyl-D-alanine + UDP-N-acetyl-D-glucosamine -> Undecaprenyl-diphospho-N-acetylmuramoyl-N-acetylglucosamine-L-ala-D-glu-meso-2-6-diaminopimeloyl-D-ala-D-ala + H + UDP | cytoplasm | 2.4.1.227 | murG | -
ETHAAL: Ethanolamine ammonia lyase | Ethanolamine -> Acetaldehyde + Ammonium | cytoplasm | 4.3.1.7 | eutC and eutB | -
G1PACT: glucosamine 1 phosphate N acetyltransferase | D-Glucosamine-1-phosphate + Acetyl-CoA -> N-Acetyl-D-glucosamine-1-phosphate + H + Coenzyme-A | cytoplasm | 2.3.1.157, 2.3.1.4 | glmU | -
UAGDP: UDP N acetylglucosamine diphosphorylase | N-Acetyl-D-glucosamine-1-phosphate + H + UTP -> Diphosphate + UDP-N-acetyl-D-glucosamine | cytoplasm | 2.7.7.23 | glmU | -
ACGAMT: UDP N acetylglucosamineundecaprenylphosphate N acetylglucosamine 1 phosphate transferase | Undecaprenyl-phosphate + UDP-N-acetyl-D-glucosamine -> Undecaprenyl-diphospho-N-acetyl-glucosamine + UMP | cytoplasm | - | rfe | -
UAG2E: UDP N acetylglucosamine 2 epimerase | UDP-N-acetyl-D-glucosamine <-> UDP-N-acetyl-D-mannosamine | cytoplasm | 5.1.3.14 | wecB | -
UAGCVT: UDP N acetylglucosamine 1 carboxyvinyltransferase | UDP-N-acetyl-D-glucosamine + Phosphoenolpyruvate -> UDP-N-acetyl-3-O-1-carboxyvinyl-D-glucosamine + Phosphate | cytoplasm | 2.5.1.7 | murA | -
UAPGR: UDP N acetylenolpyruvoylglucosamine reductase | Nicotinamide-adenine-dinucleotide-phosphate--reduced + UDP-N-acetyl-3-O-1-carboxyvinyl-D-glucosamine + H -> UDP-N-acetylmuramate + Nicotinamide-adenine-dinucleotide-phosphate | cytoplasm | 1.3.1.98 | murB | -
UAMAS: UDP N acetylmuramoyl L alanine synthetase | ATP + L-Alanine + UDP-N-acetylmuramate -> UDP-N-acetylmuramoyl-L-alanine + H + ADP + Phosphate | cytoplasm | 6.3.2.8 | murC | -
UAMAGS: UDP N acetylmuramoyl L alanyl D glutamate synthetase | UDP-N-acetylmuramoyl-L-alanine + D-Glutamate + ATP -> UDP-N-acetylmuramoyl-L-alanyl-D-glutamate + H + ADP + Phosphate | cytoplasm | 6.3.2.9 | murD | -
UAAGDS: UDP N acetylmuramoyl L alanyl D glutamyl meso 2 6 diaminopimelate synthetase | UDP-N-acetylmuramoyl-L-alanyl-D-glutamate + meso-2-6-Diaminoheptanedioate + ATP -> ADP + H + UDP-N-acetylmuramoyl-L-alanyl-D-gamma-glutamyl-meso-2-6-diaminopimelate + Phosphate | cytoplasm | 6.3.2.13 | murE | -
FACOAL100t2pp: fatty acid CoA ligase decanoate transport via vectoral Co A coupling | ATP [cytoplasm] + Coenzyme-A [cytoplasm] + Decanoate-n-C100 [periplasm] + H [periplasm] -> Diphosphate [cytoplasm] + AMP [cytoplasm] + H [cytoplasm] + Decanoyl-CoA-n-C100CoA [cytoplasm] | several | - | fadD or ydiD | -
FACOAE100: fatty acid CoA thioesterase decanoate | H2O + Decanoyl-CoA-n-C100CoA -> Coenzyme-A + Decanoate-n-C100 + H | cytoplasm | 3.1.2.2 | tesB | -
FACOAL120t2pp: fatty acid CoA ligase dodecanoate transport via vectoral Co A coupling | ATP [cytoplasm] + Dodecanoate-n-C120 [periplasm] + Coenzyme-A [cytoplasm] + H [periplasm] -> Diphosphate [cytoplasm] + AMP [cytoplasm] + H [cytoplasm] + Dodecanoyl-CoA-n-C120CoA [cytoplasm] | several | - | ydiD or fadD | -
FACOAE120: fatty acid CoA thioesterase dodecanoate | Dodecanoyl-CoA-n-C120CoA + H2O -> Coenzyme-A + Dodecanoate-n-C120 + H | cytoplasm | 3.1.2.2 | tesB | -
FACOAL140t2pp: fatty acid CoA ligase tetradecanoate transport via vectoral Co A coupling | ATP [cytoplasm] + H [periplasm] + Coenzyme-A [cytoplasm] + tetradecanoate-n-C140 [periplasm] -> Diphosphate [cytoplasm] + Tetradecanoyl-CoA-n-C140CoA [cytoplasm] + AMP [cytoplasm] + H [cytoplasm] | several | - | fadD or ydiD | -
FACOAE140: fatty acid CoA thioesterase tetradecanoate | H2O + Tetradecanoyl-CoA-n-C140CoA -> Coenzyme-A + tetradecanoate-n-C140 + H | cytoplasm | 3.1.2.2 | tesB | -
FACOAL141t2pp: fatty acid CoA ligase tetradecenoate transport via vectoral Co A coupling | ATP [cytoplasm] + tetradecenoate-n-C141 [periplasm] + Coenzyme-A [cytoplasm] + H [periplasm] -> Tetradecenoyl-CoA-n-C141CoA [cytoplasm] + Diphosphate [cytoplasm] + AMP [cytoplasm] + H [cytoplasm] | several | - | ydiD or fadD | -
FACOAE141: fatty acid CoA thioesterase tetradecenoate | H2O + Tetradecenoyl-CoA-n-C141CoA -> Coenzyme-A + tetradecenoate-n-C141 + H | cytoplasm | - | tesB | -
FACOAL160t2pp: fatty acid CoA ligase hexadecanoate transport via vectoral Co A coupling | ATP [cytoplasm] + Hexadecanoate-n-C160 [periplasm] + H [periplasm] + Coenzyme-A [cytoplasm] -> Diphosphate [cytoplasm] + Palmitoyl-CoA-n-C160CoA [cytoplasm] + AMP [cytoplasm] + H [cytoplasm] | several | - | ydiD or fadD | -
FACOAE160: fatty acid CoA thioesterase hexadecanoate | Palmitoyl-CoA-n-C160CoA + H2O -> H + Hexadecanoate-n-C160 + Coenzyme-A | cytoplasm | 3.1.2.2, 3.1.2.22 | tesB | -
FACOAL161t2pp: fatty acid CoA ligase hexadecenoate transport via vectoral Co A coupling | ATP [cytoplasm] + Coenzyme-A [cytoplasm] + Hexadecenoate-n-C161 [periplasm] + H [periplasm] -> Diphosphate [cytoplasm] + Hexadecenoyl-CoA-n-C161CoA [cytoplasm] + AMP [cytoplasm] + H [cytoplasm] | several | - | fadD or ydiD | -
FACOAE161: fatty acid CoA thioesterase hexadecenoate | Hexadecenoyl-CoA-n-C161CoA + H2O -> Coenzyme-A + Hexadecenoate-n-C161 + H | cytoplasm | - | tesB | -
FACOAL180t2pp: fatty acid CoA ligase octadecanoate transport via vectoral Co A coupling | ATP [cytoplasm] + Coenzyme-A [cytoplasm] + octadecanoate-n-C180 [periplasm] + H [periplasm] -> Diphosphate [cytoplasm] + AMP [cytoplasm] + H [cytoplasm] + Stearoyl-CoA-n-C180CoA [cytoplasm] | several | - | fadD or ydiD | -
FACOAE180: fatty acid CoA thioesterase octadecanoate | H2O + Stearoyl-CoA-n-C180CoA -> Coenzyme-A + octadecanoate-n-C180 + H | cytoplasm | 3.1.2.2 | tesB | -
FACOAL181t2pp: fatty acid CoA ligase octadecenoate transport via vectoral Co A coupling | ATP [cytoplasm] + Coenzyme-A [cytoplasm] + octadecenoate-n-C181 [periplasm] + H [periplasm] -> Octadecenoyl-CoA-n-C181CoA [cytoplasm] + AMP [cytoplasm] + H [cytoplasm] + Diphosphate [cytoplasm] | several | - | fadD or ydiD | -
FACOAE181: fatty acid CoA thioesterase octadecenoate | Octadecenoyl-CoA-n-C181CoA + H2O -> octadecenoate-n-C181 + H + Coenzyme-A | cytoplasm | - | tesB | -
FACOAL60t2pp: fatty acid CoA ligase hexanoate transport via vectoral Co A coupling | ATP [cytoplasm] + Hexanoate-n-C60 [periplasm] + H [periplasm] + Coenzyme-A [cytoplasm] -> Diphosphate [cytoplasm] + Hexanoyl-CoA-n-C60CoA [cytoplasm] + AMP [cytoplasm] + H [cytoplasm] | several | - | fadD or ydiD | -
FACOAE60: fatty acid CoA thioesterase hexanoate | Hexanoyl-CoA-n-C60CoA + H2O -> Hexanoate-n-C60 + Coenzyme-A + H | cytoplasm | - | tesB | -
FACOAL80t2pp: fatty acid CoA ligase octanoate transport via vectoral Co A coupling | octanoate-n-C80 [periplasm] + ATP [cytoplasm] + H [periplasm] + Coenzyme-A [cytoplasm] -> Diphosphate [cytoplasm] + Octanoyl-CoA-n-C80CoA [cytoplasm] + AMP [cytoplasm] + H [cytoplasm] | several | - | fadD or ydiD | -
FACOAE80: fatty acid CoA thioesterase octanoate | Octanoyl-CoA-n-C80CoA + H2O -> Coenzyme-A + octanoate-n-C80 + H | cytoplasm | - | tesB | -
G1PTT: glucose 1 phosphate thymidylyltransferase | D-Glucose-1-phosphate + dTTP + H -> Diphosphate + dTDPglucose | cytoplasm | 2.7.7.24 | rffH or rfbA | -
TDPGDH: dTDPglucose 4 6 dehydratase | dTDPglucose -> H2O + dTDP-4-dehydro-6-deoxy-D-glucose | cytoplasm | 4.2.1.46 | rfbB or rffG | -
TDPAGTA: dTDP 4 amino 4 6 dideoxy D glucose transaminase | L-Glutamate + dTDP-4-dehydro-6-deoxy-D-glucose -> dTDP-4-amino-4-6-dideoxy-D-galactose + 2-Oxoglutarate | cytoplasm | 2.6.1.59 | wecE | -
TDPADGAT: dTDP 4 amino 4 6 dideoxy D glucose acetyltransferase | dTDP-4-amino-4-6-dideoxy-D-galactose + Acetyl-CoA -> H + Coenzyme-A + dTDP-4-acetamido-4-6-dideoxy-D-galactose | cytoplasm | 2.3.1.210 | wecD | -
TDPDRE: dTDP 4 dehydrorhamnose 3 5 epimerase | dTDP-4-dehydro-6-deoxy-D-glucose -> dTDP-4-dehydro-6-deoxy-L-mannose | cytoplasm | 5.1.3.13 | rfbC | -
TDPDRR: dTDP 4 dehydrorhamnose reductase | Nicotinamide-adenine-dinucleotide-phosphate--reduced + H + dTDP-4-dehydro-6-deoxy-L-mannose -> Nicotinamide-adenine-dinucleotide-phosphate + dTDP-L-rhamnose | cytoplasm | 1.1.1.133 | rfbD | -
GALUi: UTP glucose 1 phosphate uridylyltransferase irreversible | UTP + H + D-Glucose-1-phosphate -> UDPglucose + Diphosphate | cytoplasm | 2.7.7.64, 2.7.7.9 | galU and galF | -
GF6PTA: glutamine fructose 6 phosphate transaminase | L-Glutamine + D-Fructose-6-phosphate -> D-Glucosamine-6-phosphate + L-Glutamate | cytoplasm | 2.6.1.16 | glmS | -
PGAMT: phosphoglucosamine mutase | D-Glucosamine-1-phosphate <-> D-Glucosamine-6-phosphate | cytoplasm | 5.4.2.10 | mrsA | -
GLUR: glutamate racemase | D-Glutamate <-> L-Glutamate | cytoplasm | 5.1.1.3 | murI | -
MI1PP: myo inositol 1 phosphatase | 1D-myo-Inositol-1-phosphate + H2O -> myo-Inositol + Phosphate | cytoplasm | 3.1.3.25 | suhB | -
UDCPDP: undecaprenyl diphosphatase | H2O + Undecaprenyl-diphosphate -> Undecaprenyl-phosphate + Phosphate + H | cytoplasm | - | pgpB or ybjG or bacA | -
UDCPDPpp: undecaprenyl diphosphatase periplasm | Undecaprenyl-diphosphate + H2O -> Undecaprenyl-phosphate + H + Phosphate | periplasm | - | ybjG or pgpB or bacA | -
G1PCT: glucose 1 phosphate cytidylyltransferase | CTP + H + D-Glucose-1-phosphate -> CDP-glucose + Diphosphate | cytoplasm | - | rfbF | -
CDPGLC46DH: CDP glucose 4 6 dehydratase | CDP-glucose -> CDP-4-dehydro-6-deoxy-D-glucose + H2O | cytoplasm | 4.2.1.45 | rfbG | -
UDPGALM: UDPgalactopyranose mutase | UDPgalactose -> UDP-D-galacto-1-4-furanose | cytoplasm | 5.4.99.9 | STM0719 | -
GDMANE: GDP 4 dehydro 6 deoxy D mannose epimerase | GDP-4-dehydro-6-deoxy-D-mannose -> GDP-4-oxo-L-fucose | cytoplasm | 5 | wcaG | -
GOFUCR: GDP 4 oxo L fucose reductase | Nicotinamide-adenine-dinucleotide-phosphate--reduced + H + GDP-4-oxo-L-fucose -> GDP-L-fucose + Nicotinamide-adenine-dinucleotide-phosphate | cytoplasm | 1.1.1.271 | wcaG | -
GDPMNH: GDP mannose mannosyl hydrolase | GDP-D-mannose + H2O -> H + D-Mannose + GDP | cytoplasm | - | wcaH | -
GDPMNP: GDP mannose phyrophosphatase | H2O + GDP-D-mannose -> GMP + D-Mannose-1-phosphate + 2 H | cytoplasm | 3.6.1.-, 3.6.1.21 | yffH | -
MAN1PT2: mannose 1 phosphate guanylyltransferase GDP | D-Mannose-1-phosphate + H + GDP -> Phosphate + GDP-D-mannose | cytoplasm | 2.7.7.22 | manC or rfbM | -
GMAND: GDP D mannose dehydratase | GDP-D-mannose -> GDP-4-dehydro-6-deoxy-D-mannose + H2O | cytoplasm | 4.2.1.47 | gmd | -